One subsystem of CL_bin_8_pep (JianfengLiu1/Biohydrogen_GEMs_iMeta), a genome-scale metabolic model of an organism or community that the file does not name: 7 reactions and 12 genes.
The model file names no subsystems; reactions are grouped by the subsystem or pathway that their identifiers have in BiGG, VMH, KEGG or MetaCyc, so a group may be only a fragment of its pathway.

1. Acetate kinase, EC 2.7.2.1, 2.7.2.15
   Acetate + ATP <=> Acetyl phosphate + ADP  (cytosol)
   Genes: CL_bin_8_GM001368

2. Phosphotransacetylase, EC 2.3.1.8
   Acetyl-CoA + Phosphate <=> Acetyl phosphate + CoA  (cytosol)
   Genes: CL_bin_8_GM001291

3. Acetyl-CoA synthetase, EC 6.2.1.1
   Acetate + ATP + CoA => Acetyl-CoA + AMP + Diphosphate  (cytosol)
   Genes: CL_bin_8_GM001163

4. Lactate racemase, EC 5.1.2.1
   L-Lactate <=> D-Lactate  (cytosol)
   Genes: CL_bin_8_GM000442

5. Sodium transport out via ABC system, EC 3.6.3.15, 3.6.3.7
   ATP [cytosol] + H2O [cytosol] + Sodium [cytosol] => ADP [cytosol] + H+ [cytosol] + Sodium [extracellular space] + Phosphate [cytosol]
   Genes: CL_bin_8_GM001428 and CL_bin_8_GM001432 and CL_bin_8_GM001433 and CL_bin_8_GM001434

6. Oxaloacetate decarboxylase, EC 1.1.1.38, 1.1.1.40, 4.1.1.3
   H+ + Oxaloacetate => CO2 + Pyruvate  (cytosol)
   Genes: CL_bin_8_GM000567 or CL_bin_8_GM000684 or CL_bin_8_GM001040 or (CL_bin_8_GM000684 and CL_bin_8_GM001409)

7. Oxaloacetate decarboxylase sodium pump
   H+ [cytosol] + 2 Sodium [cytosol] + Oxaloacetate [cytosol] => CO2 [cytosol] + 2 Sodium [periplasm] + Pyruvate [cytosol]
   Genes: CL_bin_8_GM000684

Subsystem: Pyruvate metabolism